# Fructose and mannose metabolism - Sphingobacterium sp. R2
KEGG pathway sprz00051
Organism: Sphingobacterium sp. R2 (Prokaryotes > Bacteria > Bacteroidota > Sphingobacterium)
Projected from a reference pathway through KEGG orthologs, so not all of it need apply to this organism.
Only part of this genome's gene assignments is listed here.
Class: Metabolism > Carbohydrate metabolism

GDP-L-Fuc biosynthesis, GDP-Man => GDP-L-Fuc (module M01016, complete in this genome)
(1) GDP-mannose => GDP-4-dehydro-6-deoxy-D-mannose. GDP-mannose <=> GDP-4-dehydro-6-deoxy-D-mannose + H2O (R00888, EC 4.2.1.47). Catalysed by GDPmannose 4,6-dehydratase: gmd (VXM68_07880).
(2) GDP-4-dehydro-6-deoxy-D-mannose => GDP-L-fucose. GDP-L-fucose + NADP+ <=> GDP-4-dehydro-6-deoxy-D-mannose + NADPH + H+ (R05692, EC 1.1.1.271). Catalysed by GDP-L-fucose synthase: VXM68_04135.

Further reactions
D-Mannose 6-phosphate <=> D-Mannose 1-phosphate (R01818, EC 5.4.2.8). Catalysed by phosphomannomutase: glmM (VXM68_22015).
D-Fructose 6-phosphate => D-Fructose 1,6-bisphosphate. ATP + D-Fructose 6-phosphate <=> ADP + D-Fructose 1,6-bisphosphate (R00756, EC 2.7.1.11). Catalysed by 6-phosphofructokinase 1: pfkA (VXM68_04200), pfkA (VXM68_17820); 6-phosphofructokinase 2: VXM68_18005.
D-Fructose 1,6-bisphosphate => D-Fructose 6-phosphate. D-Fructose 1,6-bisphosphate + H2O <=> D-Fructose 6-phosphate + Orthophosphate (R00762, EC 3.1.3.11). Catalysed by fructose-1,6-bisphosphatase I: fbp (VXM68_13520).
D-Fructose 1,6-bisphosphate <=> D-Glyceraldehyde 3-phosphate. D-Fructose 1,6-bisphosphate <=> Glycerone phosphate + D-Glyceraldehyde 3-phosphate (R01068, EC 4.1.2.13). Catalysed by fructose-bisphosphate aldolase, class II: fbaA (VXM68_00610).
D-Glyceraldehyde 3-phosphate <=> Glycerone phosphate (R01015, EC 5.3.1.1). Catalysed by triosephosphate isomerase (TIM): tpiA (VXM68_00455).
D-Fructose 1-phosphate <=> Glycerone phosphate + D-Glyceraldehyde (R02568, EC 4.1.2.13). Catalysed by fructose-bisphosphate aldolase, class II: fbaA.
L-Rhamnose <=> L-Rhamnulose (R02437, EC 5.3.1.14). Catalysed by L-rhamnose isomerase / sugar isomerase: VXM68_02725.
alpha-D-Glucose <=> D-Fructose (R00878, EC 5.3.1.5). Catalysed by xylose isomerase: xylA (VXM68_21980).
D-Allose 6-phosphate <=> D-Allulose 6-phosphate (R09030, EC 5.3.1.6). Catalysed by ribose 5-phosphate isomerase B: rpiB (VXM68_09360).
L-Fucono-1,5-lactone => L-Fuconate. L-Fucono-1,5-lactone + H2O <=> L-Fuconate (R10689, EC 3.1.1.120). Catalysed by L-fucono-1,5-lactonase: VXM68_22080.

Modules complete in this genome
GDP-L-Fuc biosynthesis, GDP-Man => GDP-L-Fuc (M01016)
